EMBL GEMs Pediococcus pentosaceus ATCC 25745: Reactions with no subsystem
Organism: Pediococcus pentosaceus ATCC 25745
8 reactions and 6 genes.

reaction | equation | compartment | EC | gene rule | PMID
FLDO: NAD(P)H-flavin oxidoreductase | Reduced FMN + NADP+ => FMN + H+ + NADPH | cytosol | 1.5.1.39 | PEPE_RS06530 | -
HMGCOASi: Hydroxymethylglutaryl CoA synthase (ir) | Acetoacetyl-CoA + Acetyl-CoA + H2O => CoA + H+ + Hydroxymethylglutaryl CoA | cytosol | 2.3.3.10 | PEPE_RS04210 | -
HMGCOARi: Hydroxymethylglutaryl CoA reductase (ir) | 2 H+ + 2 NADPH + Hydroxymethylglutaryl CoA => CoA + 2 NADP+ + R Mevalonate | cytosol | 1.1.1.34 | PEPE_RS01275 | -
ICH: IMP cyclohydrolase | 5-Formamido-1-(5-phospho-D-ribosyl)imidazole-4-carboxamide => H2O + IMP | cytosol | 3.5.4.10 | purH | -
NCTPPRT: Nicotinate phosphoribosyltransferase | Nicotinate D-ribonucleotide + Diphosphate <=> H+ + Nicotinate + 5-Phospho-alpha-D-ribose 1-diphosphate | cytosol | - | PEPE_RS07400 | -
PGM_1: Phosphoglycerate mutase | 3-Phospho-D-glycerate <=> D-Glycerate 2-phosphate | cytosol | 5.4.2.12 | PEPE_RS05660 | -
SCYSSL_1: SCYSSL | 2 Reduced glutathione + S-Sulfo-L-cysteine <=> L-Cysteine + Oxidized glutathione + H+ + Sulfite | cytosol | - | - | -
Growth: Biomass reaction | 0.000215957 10-Formyltetrahydrofolate + 0.497466 L-Alanine + 0.000215957 S-Adenosyl-L-methionine + 0.286451 L-Arginine + 0.233442 L-Asparagine + 0.233442 L-Aspartate + 52.4155 ATP + 0.00504062 Calcium + 0.00504062 Chloride + 0.000557809 CoA + 9.68419e-05 Co2+ + 0.129292 CTP + 0.000686609 Cu2+ + 0.0886878 L-Cysteine + 0.0253397 DATP + 0.0261638 DCTP + 0.0261638 DGTP + 0.0253397 DTTP + 0.000215957 FAD + 0.00650293 Fe2+ + 0.00756142 Fe3+ + 0.254849 L-Glutamine + 0.254849 L-Glutamate + 0.59329 Glycine + 0.208303 GTP + 47.0666 H2O + 0.0917461 L-Histidine + 0.281354 L-Isoleucine + 0.189029 Potassium + 0.436303 L-Leucine + 0.332324 L-Lysine + 0.148832 L-Methionine + 0.00840103 Magnesium + 0.000215957 5,10-Methylenetetrahydrofolate + 0.000669178 Mn2+ + 9.68419e-05 Menaquinol 8 + 0.00177318 NAD+ + 0.000432883 NADP+ + 0.179414 L-Phenylalanine + 0.214074 L-Proline + 0.000215957 Pyridoxal 5'-phosphate + 0.000215957 Riboflavin + 0.208977 L-Serine + 0.004201 Sulfate + 0.000215957 5,6,7,8-Tetrahydrofolate + 0.000215957 Thiamine diphosphate + 0.245675 L-Threonine + 0.0550478 L-Tryptophan + 0.133541 L-Tyrosine + 0.0968419 Undecaprenyl-diphospho-N-acetylmuramoyl-(N-acetylglucosamine)-L-ala-D-glu-meso-2,6-diaminopimeloyl-D-ala-D-ala + 0.139553 UTP + 0.409798 L-Valine + 0.000330231 Zinc => 52.2462 ADP + 52.2462 H+ + 52.242 Phosphate + 0.749462 Diphosphate | cytosol | - | - | -